One subsystem of Prevotella copri CB7, DSM 18205 (cgj-tang/MAMBO_MCMC_run), a genome-scale metabolic model of Segatella copri DSM 18205: 10 reactions and 28 genes.
The model file names no subsystems; reactions are grouped by the subsystem or pathway that their identifiers have in BiGG, VMH, KEGG or MetaCyc, so a group may be only a fragment of its pathway.

1. Alanine dehydrogenase (EC 1.4.1.1)
   L-alanine + H2O + NAD+ <-> H+ + NADH + Ammonium + pyruvate  (cytosol)
   Genes: 0000000.0.peg.1235 or 0000000.0.peg.4339

2. alanine racemase, EC 5.1.1.1
   L-alanine <-> D-alanine  (cytosol)
   Genes: 537011.5.peg.1210 or 537011.5.peg.326 or 537011.5.peg.4055 or 537011.5.peg.4720

3. D-alanine--D-alanine ligase (EC 6.3.2.4)
   2 D-alanine + ATP -> ADP + D-Alanyl-D-alanine + H+ + phosphate  (cytosol)
   Genes: 0000000.0.peg.2221 and 0000000.0.peg.3823

4. argininosuccinate synthase, reversible, EC 6.3.4.5
   L-aspartate(1-) + ATP + L-citrulline <-> AMP + N(omega)-(L-Arginino)succinate + H+ + Diphosphate  (cytosol)
   Genes: 537011.5.peg.2200 or 537011.5.peg.3800

5. asparagine synthase (glutamine-hydrolysing), EC 6.3.5.4
   L-aspartate(1-) + ATP + L-glutamine + H2O -> AMP + L-asparagine + L-glutamate(1-) + H+ + Diphosphate  (cytosol)
   Genes: 537011.5.peg.4505 or 537011.5.peg.558

6. L-Asparagine amidohydrolase Alanine and aspartate metabolism / Cyanoamino acid metabolism / Nitrogen metabolism EC:3.5.1.1 EC:3.5.1.38
   L-asparagine + H2O -> L-aspartate(1-) + Ammonium  (cytosol)
   Genes: 537011.5.peg.2360 or 537011.5.peg.3252

7. asparagine synthetase, EC 6.3.1.1
   L-aspartate(1-) + ATP + Ammonium -> AMP + L-asparagine + H+ + Diphosphate  (cytosol)
   Genes: 537011.5.peg.3565 or 537011.5.peg.66

8. L-aspartate oxidase, EC 1.4.3.16
   L-aspartate(1-) + H2O + O2 -> Hydrogen peroxide + Ammonium + Oxaloacetate  (cytosol)
   Genes: 0000000.0.peg.2643 and 0000000.0.peg.5360

9. aspartate transaminase, EC 2.6.1.1
   2-Oxoglutarate + L-aspartate(1-) <-> L-glutamate(1-) + Oxaloacetate  (cytosol)
   Genes: 537011.5.peg.1077 or 537011.5.peg.1295 or 537011.5.peg.3335 or 537011.5.peg.3660 or 537011.5.peg.5177 or 537011.5.peg.521

10. L-aspartase, EC 4.3.1.1
   L-aspartate(1-) -> Fumarate + Ammonium  (cytosol)
   Genes: 537011.5.peg.1313 or 537011.5.peg.2095 or 537011.5.peg.2893 or 537011.5.peg.4808

Subsystem: Alanine and Aspartate Metabolism